A KEGG organism pathway
Organism: Mycobacterium tuberculosis CDC1551 (Prokaryotes > Bacteria > Actinomycetota > Mycobacterium)
The steps and any description are KEGG's general ones. This genome's genes are matched to them by orthology.

## Reactions
- Obtusifoliol => 4alpha-Methyl-5alpha-ergosta-8,14,24(28)-trien-3beta-ol. Obtusifoliol + 3 [Reduced NADPH---hemoprotein reductase] + 3 Oxygen <=> 4alpha-Methyl-5alpha-ergosta-8,14,24(28)-trien-3beta-ol + Formate + 3 [Oxidized NADPH---hemoprotein reductase] + 4 H2O (R05731, EC 1.14.14.154). Catalysed by sterol 14alpha-demethylase: MT0788.
- Lanosterol => 4,4-Dimethyl-5alpha-cholesta-8,14,24-trien-3beta-ol. Lanosterol + 3 [Reduced NADPH---hemoprotein reductase] + 3 Oxygen <=> 4,4-Dimethyl-5alpha-cholesta-8,14,24-trien-3beta-ol + Formate + 3 [Oxidized NADPH---hemoprotein reductase] + 4 H2O (R05640, EC 1.14.14.154). Catalysed by sterol 14alpha-demethylase: MT0788.
- Lanosterol => 4,4-Dimethyl-5alpha-cholesta-8,14,24-trien-3beta-ol. Lanosterol + 6 Reduced ferredoxin + 6 H+ + 3 Oxygen <=> 4,4-Dimethyl-5alpha-cholesta-8,14,24-trien-3beta-ol + Formate + 6 Oxidized ferredoxin + 4 H2O (R12323, EC 1.14.15.36). Catalysed by sterol 14alpha-demethylase: MT0788.

This pathway is Steroid biosynthesis - Mycobacterium tuberculosis CDC1551.
KEGG pathway mtc00100
Class: Metabolism > Lipid metabolism
